S-methyl-5-thio-alpha-D-ribose 1-phosphate degradation II in an organism or community that the file does not name
Subsystem of filtered-Reactions.tbl (DriesClose/Validation-PaRMMoSaHN), a genome-scale metabolic model of an organism or community that the file does not name. It holds 3 reactions and 4 genes.

reaction | equation | compartment | EC | gene rule | PMID
O-acetyl-L-homoserine:methanethiol 3-amino-3-carboxypropyltransferase | MTTL + O-Acetyl-L-homoserine => H+ + L-Methionine + Acetate | cytosol | 2.5.1.49 | MAHDIM_00730 or MAHDIM_04655 | -
O-acetyl-L-homoserine:hydrogen sulfide S-(3-amino-3-carboxypropyl)transferase | O-Acetyl-L-homoserine + H2S => Acetate + Homocysteine | cytosol | 2.5.1.49 | MAHDIM_00730 or MAHDIM_04655 | -
O3-acetyl-L-serine:thiosulfate 2-amino-2-carboxyethyltransferase (reducing, L-cysteine-forming) | O-Acetyl-L-serine + H2S2O3 + trdrd => H+ + Acetate + L-Cysteine + Sulfite + trdox | cytosol | 2.5.1.49 | MAHDIM_00730 or MAHDIM_02975 or MAHDIM_04655 or MAHDIM_04660 | -